A KEGG organism pathway
Organism: Leifsonia xyli subsp. cynodontis DSM 46306 (Prokaryotes > Bacteria > Actinomycetota > Leifsonia)
The steps and any description are KEGG's general ones. This genome's genes are matched to them by orthology.

Reactions:
4-Methylcatechol => 2-Hydroxy-5-methyl-cis,cis-muconic semialdehyde. 4-Methylcatechol + Oxygen <=> 2-Hydroxy-5-methyl-cis,cis-muconic semialdehyde (R05295, EC 1.13.11.2). Catalysed by catechol 2,3-dioxygenase: O159_27090.
2,3-Dihydroxytoluene => 2-Hydroxy-6-keto-2,4-heptadienoate. 2,3-Dihydroxytoluene + Oxygen <=> 2-Hydroxy-6-keto-2,4-heptadienoate (R04089, EC 1.13.11.2). Catalysed by catechol 2,3-dioxygenase: O159_27090.

This pathway is Xylene degradation - Leifsonia xyli subsp. cynodontis DSM 46306.
KEGG pathway lxy00622
Class: Metabolism > Xenobiotics biodegradation and metabolism
